One subsystem of Roseibacterium-elongatum (paromita98/RECONSTRUCTION-OF-GENOME-SCALE-METABOLIC-MODEL), a genome-scale metabolic model of Roseicyclus elongatus: 11 reactions and 4 genes.

1. 5,6-Dihydrouracil:NADP+ oxidoreductase, EC 1.3.1.2
   NADP + Hydrouracil <=> H+ + NADPH + Uracil  (cytosol)
   Genes: NZ_CP004372_1_3244321_3243110

2. 5,6-Dihydrothymine:NADP+ oxidoreductase, EC 1.3.1.2
   NADP + Dihydrothymine <=> H+ + NADPH + Thymine  (cytosol)
   Genes: NZ_CP004372_1_3244321_3243110

3. 5,6-Dihydrouracil amidohydrolase, EC 3.5.2.2
   H2O + Hydrouracil => H+ + 3-Ureidopropanoate  (cytosol)
   Genes: NZ_CP004372_1_2190614_2189310 or NZ_CP004372_1_3237775_3236447

4. N-Carbamoyl-beta-alanine amidohydrolase, EC 3.5.1.6
   H2O + 2 H+ + 3-Ureidopropanoate => CO2 + NH3 + beta-Alanine  (cytosol)
   Genes: NZ_CP004372_1_3239365_3238136

5. 5,6-Dihydrothymine amidohydrolase, EC 3.5.2.2
   H2O + Dihydrothymine <=> H+ + 3-Ureidoisobutyrate  (cytosol)
   Genes: NZ_CP004372_1_2190614_2189310 or NZ_CP004372_1_3237775_3236447

6. 3-Ureidoisobutyrate amidohydrolase, EC 3.5.1.6
   H2O + 2 H+ + 3-Ureidoisobutyrate => CO2 + NH3 + 3-Aminoisobutanoate  (cytosol)
   Genes: NZ_CP004372_1_3239365_3238136

7. 3-Ureidoisobutyrate amidohydrolase, EC 3.5.1.6
   H2O + 2 H+ + 3-Ureidoisobutyrate => CO2 + NH3 + D-3-Amino-isobutanoate  (cytosol)
   Genes: NZ_CP004372_1_3239365_3238136

8. 3-Ureidoisobutyrate amidohydrolase, EC 3.5.1.6
   H2O + 2 H+ + 3-Ureidoisobutyrate => CO2 + NH3 + L-3-Amino-isobutyrate  (cytosol)
   Genes: NZ_CP004372_1_3239365_3238136

9. 5,6-dihydro-5-fluorouracil:NADP+ 5-oxidoreductase, EC 1.3.1.2
   H+ + NADPH + 5-FU <=> NADP + 5-Fluorodihydrouracil  (cytosol)
   Genes: NZ_CP004372_1_3244321_3243110

10. 5,6-dihydro-5-fluorouracil amidohydrolase, EC 3.5.2.2
   H2O + 5-Fluorodihydrouracil <=> H+ + 2-Fluoro-3-ureidopropionic acid  (cytosol)
   Genes: NZ_CP004372_1_2190614_2189310 or NZ_CP004372_1_3237775_3236447

11. alpha-fluoro-beta-ureidopropionic acid amidohydrolase, EC 3.5.1.6
   H2O + 2 H+ + 2-Fluoro-3-ureidopropionic acid => CO2 + NH3 + alpha-Fluoro-beta-alanine  (cytosol)
   Genes: NZ_CP004372_1_3239365_3238136

Subsystem: uracil degradation I (reductive)